AGORA2 Burkholderia cenocepacia PC184: Nucleotide salvage pathway
Organism: Burkholderia cenocepacia PC184
5 reactions and 9 genes.

1. Adenine Phosphoribosyltransferase (ADPT), EC 2.4.2.7, 2.4.2.8
   Adenine + 5-Phospho-alpha-D-ribose 1-diphosphate → AMP + Diphosphate  (cytosol)
   Genes: BCPG_RS10670 or WP_034174663.1

2. Guanine Phosphoribosyltransferase (GUAPRT), EC 2.4.2.22, 2.4.2.7, 2.4.2.8
   Guanine + 5-Phospho-alpha-D-ribose 1-diphosphate → GMP + Diphosphate  (cytosol)
   Genes: WP_006476990.1 or BCPG_RS06145

3. Hypoxanthine Phosphoribosyltransferase (Hypoxanthine) (HXPRT), EC 2.4.2.8
   Hypoxanthine + 5-Phospho-alpha-D-ribose 1-diphosphate → IMP + Diphosphate  (cytosol)
   Genes: WP_006476990.1 or BCPG_RS06145

4. Uracil-5-carboxylate carboxy-lyase (UCCL)
   H+ + Uracil 5-carboxylate ⇌ CO2 + uracil  (cytosol)
   Genes: BCPG_RS11655 or WP_034174433.1

5. uracil phosphoribosyltransferase (UPPRT), EC 2.4.2.9
   5-Phospho-alpha-D-ribose 1-diphosphate + uracil → Diphosphate + UMP  (cytosol)
   Genes: (BCPG_RS04830 or WP_006478229.1 or BCPG_RS13105) and BCPG_RS04830

Genes: BCPG_RS10670, WP_034174663.1, WP_006476990.1, BCPG_RS06145, BCPG_RS11655, WP_034174433.1, BCPG_RS04830, WP_006478229.1, BCPG_RS13105